ATP-driven transport in an organism or community that the file does not name
Subsystem of SRR9220361.asm1 (Gibbons-Lab/2021_microbiome_course_data), a genome-scale metabolic model of an organism or community that the file does not name. It holds 12 reactions and 18 genes.
The model file names no subsystems; reactions are grouped by the subsystem or pathway that their identifiers have in BiGG, VMH, KEGG or MetaCyc, so a group may be only a fragment of its pathway.

1. L-arginine transport via ABC system, EC 3.6.3.21
   L-Arginine [extracellular space] + ATP [cytosol] + H2O [cytosol] -> ADP [cytosol] + L-Arginine [cytosol] + H+ [cytosol] + Phosphate [cytosol]
   Genes: k141_137_10 or k141_137_11 or k141_149_34 or k141_186_23 or k141_186_24 or (k141_137_10 and k141_149_35 and k141_186_25) or (k141_149_34 and k141_149_35 and k141_149_36)

2. L-asparagine transport via ABC system
   L-Asparagine [extracellular space] + ATP [cytosol] + H2O [cytosol] -> ADP [cytosol] + L-Asparagine [cytosol] + H+ [cytosol] + Phosphate [cytosol]
   Genes: k141_137_10 or k141_137_11 or k141_149_34 or k141_186_23 or k141_186_24

3. Glycine transport via ABC system
   ATP [cytosol] + Glycine [extracellular space] + H2O [cytosol] -> ADP [cytosol] + Glycine [cytosol] + H+ [cytosol] + Phosphate [cytosol]
   Genes: k141_137_10 or k141_137_11 or k141_149_34 or k141_186_23 or k141_186_24

4. L-lysine transport via ABC system, EC 3.6.3.21
   ATP [cytosol] + H2O [cytosol] + L-Lysine [extracellular space] -> ADP [cytosol] + H+ [cytosol] + L-Lysine [cytosol] + Phosphate [cytosol]
   Genes: k141_137_10 or k141_137_11 or k141_149_34 or k141_186_23 or k141_186_24 or k141_186_25

5. NAabc
   ATP [cytosol] + H2O [cytosol] + Sodium [extracellular space] -> ADP [cytosol] + H+ [cytosol] + Sodium [cytosol] + Phosphate [cytosol]
   Genes: k141_13_8 or k141_8_11

6. NO3abc
   ATP [cytosol] + H2O [cytosol] + Nitrate [extracellular space] -> ADP [cytosol] + H+ [cytosol] + Nitrate [cytosol] + Phosphate [cytosol]
   Genes: k141_130_13 or (k141_130_13 and k141_130_14 and k141_130_15)

7. PHEabc
   ATP [cytosol] + H2O [cytosol] + L-Phenylalanine [extracellular space] -> ADP [cytosol] + H+ [cytosol] + L-Phenylalanine [cytosol] + Phosphate [cytosol]
   Genes: k141_137_10 or k141_137_11 or k141_149_34 or k141_186_23 or k141_186_24

8. Raffinose transport via ABC system (import)
   ATP [cytosol] + H2O [cytosol] + Raffinose [extracellular space] -> ADP [cytosol] + H+ [cytosol] + Phosphate [cytosol] + Raffinose [cytosol]
   Genes: k141_130_20

9. L-serine transport via ABC system
   ATP [cytosol] + H2O [cytosol] + L-Serine [extracellular space] -> ADP [cytosol] + H+ [cytosol] + Phosphate [cytosol] + L-Serine [cytosol]
   Genes: k141_137_10 or k141_137_11 or k141_149_34 or k141_186_23 or k141_186_24

10. L-threonine transport via ABC system
   ATP [cytosol] + H2O [cytosol] + L-Threonine [extracellular space] -> ADP [cytosol] + H+ [cytosol] + Phosphate [cytosol] + L-Threonine [cytosol]
   Genes: k141_137_10 or k141_137_11 or k141_149_34 or k141_186_23 or k141_186_24 or (k141_171_4 and k141_171_5 and k141_171_6 and k141_171_7)

11. TRPabc
   ATP [cytosol] + H2O [cytosol] + L-Tryptophan [extracellular space] -> ADP [cytosol] + H+ [cytosol] + Phosphate [cytosol] + L-Tryptophan [cytosol]
   Genes: k141_137_10 or k141_137_11 or k141_149_34 or k141_186_23 or k141_186_24

12. TYRabc
   ATP [cytosol] + H2O [cytosol] + L-Tyrosine [extracellular space] -> ADP [cytosol] + H+ [cytosol] + Phosphate [cytosol] + L-Tyrosine [cytosol]
   Genes: k141_137_10 or k141_137_11 or k141_149_34 or k141_186_23 or k141_186_24